tetrahydrofolate biosynthesis in Escherichia coli O157:H7 str. Sakai
Subsystem of Escherichia_coli_O157:H7_str._Sakai_Metacyc (JunGeng/Microbiota-D3), a genome-scale metabolic model of Escherichia coli O157:H7 str. Sakai. It holds 3 reactions and 4 genes.

- (7,8-dihydropterin-6-yl)methyl diphosphate + 4-aminobenzoate → 7,8-dihydropteroate + diphosphate in the system. (2-amino-4-hydroxy-7,8-dihydropteridin-6-yl)methyl-diphosphate:4-aminobenzoate 2-amino-4-hydroxydihydropteridine-6-methenyltransferase;dihydropteroate synthase (EC 2.5.1.15), encoded by folP [NP_312083.2].
- 7,8-dihydropteroate + ATP + L-glutamate → ADP + 7,8-dihydrofolate monoglutamate + H+ + phosphate in the system. dihydrofolate synthetase;folylpolyglutamate synthase (EC 6.3.2.12), encoded by folC [NP_311226.1].
- DIHYDROFOLATE-GLU-N + NADPH + H+ → NADP+ + H4PteGlun in the system. dihydrofolate reductase (EC 1.5.1.3), encoded by folA [NP_308078.2] or folM [NP_310339.1].

Genes: folP, folC, folA, folM